A KEGG organism pathway
Organism: Helicobacter pylori oki112 (Prokaryotes > Bacteria > Campylobacterota > Helicobacter)
The steps and any description are KEGG's general ones. This genome's genes are matched to them by orthology.

## Reaction sequence 1 (genes listed for only part of it)
(1) alpha-D-Glucose => alpha-D-Glucose 6-phosphate. ATP + alpha-D-Glucose <=> ADP + alpha-D-Glucose 6-phosphate (R01786, EC 2.7.1.2). Catalysed by glucokinase: HPOKI112_05825.
(2) alpha-D-Glucose 6-phosphate <=> D-Fructose 6-phosphate (R13199, EC 5.3.1.9). Catalysed by glucose-6-phosphate isomerase: HPOKI112_06170.
(3) D-Fructose 6-phosphate => D-Fructose 1,6-bisphosphate. Reaction R00756 or R05805. No gene is listed for this step.
(4) D-Fructose 1,6-bisphosphate <=> Glycerone phosphate + D-Glyceraldehyde 3-phosphate (R01068, EC 4.1.2.13). Catalysed by fructose-bisphosphate aldolase, class II: HPOKI112_01180.
(5) Glycerone phosphate <=> D-Glyceraldehyde 3-phosphate. D-Glyceraldehyde 3-phosphate <=> Glycerone phosphate (R01015, EC 5.3.1.1). Catalysed by triosephosphate isomerase (TIM): HPOKI112_01260.
(6) D-Glyceraldehyde 3-phosphate <=> 3-Phospho-D-glyceroyl phosphate. D-Glyceraldehyde 3-phosphate + Orthophosphate + NAD+ <=> 3-Phospho-D-glyceroyl phosphate + NADH + H+ (R01061, EC 1.2.1.12). Catalysed by glyceraldehyde 3-phosphate dehydrogenase (phosphorylating): HPOKI112_07125, HPOKI112_04850.
(7) 3-Phospho-D-glyceroyl phosphate <=> 3-Phospho-D-glycerate. ATP + 3-Phospho-D-glycerate <=> ADP + 3-Phospho-D-glyceroyl phosphate (R01512, EC 2.7.2.3). Catalysed by phosphoglycerate kinase: pgk (HPOKI112_07120).
(8) 3-Phospho-D-glycerate <=> 2-Phospho-D-glycerate. 2-Phospho-D-glycerate <=> 3-Phospho-D-glycerate (R01518, EC 5.4.2.12). Catalysed by 2,3-bisphosphoglycerate-independent phosphoglycerate mutase: HPOKI112_05130.
(9) 2-Phospho-D-glycerate <=> Phosphoenolpyruvate. 2-Phospho-D-glycerate <=> Phosphoenolpyruvate + H2O (R00658, EC 4.2.1.11). Catalysed by enolase 1/2/3: eno (HPOKI112_01065).
(10) Phosphoenolpyruvate => Pyruvate. Reaction R00200. No gene is listed for this step.

## Further reactions
D-Fructose 1,6-bisphosphate => D-Fructose 6-phosphate. D-Fructose 1,6-bisphosphate + H2O <=> D-Fructose 6-phosphate + Orthophosphate (R00762, EC 3.1.3.11). Catalysed by fructose-1,6-bisphosphatase I: HPOKI112_07880.
Pyruvate <=> Acetyl-CoA. 2 Reduced ferredoxin + Acetyl-CoA + CO2 + 2 H+ <=> 2 Oxidized ferredoxin + Pyruvate + CoA (R01196, EC 1.2.7.1, 1.2.7.11). Catalysed by pyruvate ferredoxin oxidoreductase alpha subunit: porA (HPOKI112_05865); pyruvate ferredoxin oxidoreductase beta subunit: HPOKI112_05870; pyruvate ferredoxin oxidoreductase delta subunit: porD (HPOKI112_05860); pyruvate ferredoxin oxidoreductase gamma subunit: porC (HPOKI112_05855); 2-oxoglutarate/2-oxoacid ferredoxin oxidoreductase subunit alpha: HPOKI112_04095; 2-oxoglutarate/2-oxoacid ferredoxin oxidoreductase subunit beta: HPOKI112_04090.
beta-D-Glucose => beta-D-Glucose 6-phosphate. ATP + beta-D-Glucose <=> ADP + beta-D-Glucose 6-phosphate (R01600, EC 2.7.1.2). Catalysed by glucokinase: HPOKI112_05825.
alpha-D-Glucose 6-phosphate <=> beta-D-Glucose 6-phosphate (R02739, EC 5.3.1.9). Catalysed by glucose-6-phosphate isomerase: HPOKI112_06170.
alpha-D-Glucose 6-phosphate <=> beta-D-Fructose 6-phosphate (R02740, EC 5.3.1.9). Catalysed by glucose-6-phosphate isomerase: HPOKI112_06170.
Pyruvate <=> Phosphoenolpyruvate. ATP + Pyruvate + H2O <=> AMP + Phosphoenolpyruvate + Orthophosphate (R00199, EC 2.7.9.2). Catalysed by pyruvate, water dikinase: HPOKI112_00890.
Acetate => Acetyl-CoA. ATP + Acetate + CoA <=> AMP + Diphosphate + Acetyl-CoA (R00235, EC 6.2.1.1). Catalysed by acetyl-CoA synthetase: HPOKI112_02305.
Ethanol <=> Acetaldehyde. Ethanol + NADP+ <=> Acetaldehyde + NADPH + H+ (R00746, EC 1.1.1.2). Catalysed by alcohol dehydrogenase (NADP+): HPOKI112_05830.
D-Glucose 1-phosphate <=> alpha-D-Glucose 6-phosphate (R00959, EC 5.4.2.2). Catalysed by phosphomannomutase / phosphoglucomutase: HPOKI112_06775.

This pathway is Glycolysis / Gluconeogenesis - Helicobacter pylori oki112.
KEGG pathway hpyc00010
Class: Metabolism > Carbohydrate metabolism

Glycolysis is the process of converting glucose into pyruvate and generating small amounts of ATP (energy) and NADH (reducing power). It is a central pathway that produces important precursor metabolites: six-carbon compounds of glucose-6P and fructose-6P and three-carbon compounds of glycerone-P, glyceraldehyde-3P, glycerate-3P, phosphoenolpyruvate, and pyruvate. Acetyl-CoA, another important precursor metabolite, is produced by oxidative decarboxylation of pyruvate. When the enzyme genes of this pathway are examined in completely sequenced genomes, the reaction steps of three-carbon compounds from glycerone-P to pyruvate form a conserved core module, which is found in almost all organisms and which sometimes contains operon structures in bacterial genomes. Gluconeogenesis is a synthesis pathway of glucose from noncarbohydrate precursors. It is essentially a reversal of glycolysis with minor variations of alternative paths.

## Modules complete in this genome
Pyruvate oxidation, pyruvate => acetyl-CoA (M00307)
